# Biosynthesis of amino acids - Secondary endosymbiont of Heteropsylla cubana
KEGG pathway sehc01230
Organism: Secondary endosymbiont of Heteropsylla cubana (Prokaryotes > Bacteria > Enterobacteria > unclassified aphid symbionts)
The steps and any description are KEGG's general ones. This genome's genes are matched to them by orthology.
Class: Pathway map

Glycolysis, core module involving three-carbon compounds (module M00002, complete in this genome)
1. Glycerone phosphate <=> D-Glyceraldehyde 3-phosphate. D-Glyceraldehyde 3-phosphate <=> Glycerone phosphate (R01015, EC 5.3.1.1). Catalysed by triosephosphate isomerase (TIM): A35E_00097.
2. D-Glyceraldehyde 3-phosphate <=> 3-Phospho-D-glyceroyl phosphate. D-Glyceraldehyde 3-phosphate + Orthophosphate + NAD+ <=> 3-Phospho-D-glyceroyl phosphate + NADH + H+ (R01061, EC 1.2.1.12). Catalysed by glyceraldehyde 3-phosphate dehydrogenase (phosphorylating): A35E_00623.
3. 3-Phospho-D-glyceroyl phosphate <=> 3-Phospho-D-glycerate. ATP + 3-Phospho-D-glycerate <=> ADP + 3-Phospho-D-glyceroyl phosphate (R01512, EC 2.7.2.3). Catalysed by phosphoglycerate kinase: A35E_00266.
4. 3-Phospho-D-glycerate <=> 2-Phospho-D-glycerate. 2-Phospho-D-glycerate <=> 3-Phospho-D-glycerate (R01518, EC 5.4.2.11). Catalysed by 2,3-bisphosphoglycerate-dependent phosphoglycerate mutase: A35E_00316.
5. 2-Phospho-D-glycerate <=> Phosphoenolpyruvate. 2-Phospho-D-glycerate <=> Phosphoenolpyruvate + H2O (R00658, EC 4.2.1.11). Catalysed by enolase 1/2/3: A35E_00415.
6. Phosphoenolpyruvate => Pyruvate. ATP + Pyruvate <=> ADP + Phosphoenolpyruvate (R00200, EC 2.7.1.40). Catalysed by pyruvate kinase: A35E_00257.

Pentose phosphate pathway, non-oxidative phase, fructose-6P => ribose-5P (module M00007, complete in this genome)
1. D-Fructose 6-phosphate + D-Glyceraldehyde 3-phosphate <=> D-Erythrose 4-phosphate + D-Xylulose 5-phosphate (R01067, EC 2.2.1.1). Catalysed by transketolase: A35E_00113.
2. D-Erythrose 4-phosphate + D-Fructose 6-phosphate <=> Sedoheptulose 7-phosphate + D-Glyceraldehyde 3-phosphate. Sedoheptulose 7-phosphate + D-Glyceraldehyde 3-phosphate <=> D-Erythrose 4-phosphate + D-Fructose 6-phosphate (R08575, EC 2.2.1.2). Catalysed by transaldolase: A35E_00112.
3. Sedoheptulose 7-phosphate + D-Glyceraldehyde 3-phosphate <=> D-Ribose 5-phosphate + D-Xylulose 5-phosphate (R01641, EC 2.2.1.1). Catalysed by transketolase: A35E_00113.
4. D-Xylulose 5-phosphate <=> D-Ribulose 5-phosphate. D-Ribulose 5-phosphate <=> D-Xylulose 5-phosphate (R01529, EC 5.1.3.1). Catalysed by ribulose-phosphate 3-epimerase: A35E_00565.
5. D-Ribulose 5-phosphate <=> D-Ribose 5-phosphate. D-Ribose 5-phosphate <=> D-Ribulose 5-phosphate (R01056, EC 5.3.1.6). Catalysed by ribose 5-phosphate isomerase A: A35E_00421.

Tryptophan biosynthesis, chorismate => tryptophan (module M00023, partly present)
1. Chorismate => Anthranilate. Reaction R00985 or R00986. No gene is listed for this step.
2. Anthranilate => N-(5-Phospho-D-ribosyl)anthranilate. N-(5-Phospho-D-ribosyl)anthranilate + Diphosphate <=> Anthranilate + 5-Phospho-alpha-D-ribose 1-diphosphate (R01073, EC 2.4.2.18). Catalysed by anthranilate phosphoribosyltransferase: A35E_00051.
3. N-(5-Phospho-D-ribosyl)anthranilate <=> 1-(2-Carboxyphenylamino)-1-deoxy-D-ribulose 5-phosphate (R03509, EC 5.3.1.24). Catalysed by indole-3-glycerol phosphate synthase / phosphoribosylanthranilate isomerase: A35E_00050.
4. 1-(2-Carboxyphenylamino)-1-deoxy-D-ribulose 5-phosphate => Indoleglycerol phosphate. 1-(2-Carboxyphenylamino)-1-deoxy-D-ribulose 5-phosphate <=> Indoleglycerol phosphate + CO2 + H2O (R03508, EC 4.1.1.48). Catalysed by indole-3-glycerol phosphate synthase / phosphoribosylanthranilate isomerase: A35E_00050.
5. Indoleglycerol phosphate => L-Tryptophan. L-Serine + Indoleglycerol phosphate <=> L-Tryptophan + D-Glyceraldehyde 3-phosphate + H2O (R02722, EC 4.2.1.20). Catalysed by tryptophan synthase alpha chain: A35E_00048; tryptophan synthase beta chain: A35E_00049.

Formaldehyde assimilation, ribulose monophosphate pathway (module M00345, partly present)
1. D-Ribulose 5-phosphate + Formaldehyde <=> D-arabino-Hex-3-ulose 6-phosphate. Reaction R05338. No gene is listed for this step.
2. D-arabino-Hex-3-ulose 6-phosphate <=> D-Fructose 6-phosphate. Reaction R05339. No gene is listed for this step.
3. D-Fructose 6-phosphate <=> D-Fructose 1,6-bisphosphate. ATP + D-Fructose 6-phosphate <=> ADP + D-Fructose 1,6-bisphosphate (R00756, EC 2.7.1.11). Catalysed by 6-phosphofructokinase 1: A35E_00359.
4. D-Fructose 1,6-bisphosphate <=> D-Glyceraldehyde 3-phosphate. D-Fructose 1,6-bisphosphate <=> Glycerone phosphate + D-Glyceraldehyde 3-phosphate (R01068, EC 4.1.2.13). Catalysed by fructose-bisphosphate aldolase, class II: A35E_00267.

Further reactions
Shikimate => Shikimate 3-phosphate. ATP + Shikimate <=> ADP + Shikimate 3-phosphate (R02412, EC 2.7.1.71). Catalysed by shikimate kinase: A35E_00375.
L-Methionine => S-Adenosyl-L-methionine. Orthophosphate + Diphosphate + S-Adenosyl-L-methionine <=> ATP + L-Methionine + H2O (R00177, EC 2.5.1.6). Catalysed by S-adenosylmethionine synthetase: A35E_00160.
S-Adenosyl-L-homocysteine => S-Ribosyl-L-homocysteine. S-Adenosyl-L-homocysteine + H2O <=> S-Ribosyl-L-homocysteine + Adenine (R00194, EC 3.2.2.9). Catalysed by adenosylhomocysteine nucleosidase: A35E_00581.
3-Phosphonooxypyruvate <=> O-Phospho-L-serine. O-Phospho-L-serine + 2-Oxoglutarate <=> 3-Phosphonooxypyruvate + L-Glutamate (R04173, EC 2.6.1.52). Catalysed by phosphoserine aminotransferase: A35E_00351.
D-Ribose 5-phosphate => 5-Phospho-alpha-D-ribose 1-diphosphate. ATP + D-Ribose 5-phosphate <=> AMP + 5-Phospho-alpha-D-ribose 1-diphosphate (R01049, EC 2.7.6.1). Catalysed by ribose-phosphate pyrophosphokinase: A35E_00071.
Glycine <=> L-Serine. 5,10-Methylenetetrahydrofolate + Glycine + H2O <=> Tetrahydrofolate + L-Serine (R00945, EC 2.1.2.1). Catalysed by glycine hydroxymethyltransferase: A35E_00364.

Modules complete in this genome
Glycolysis, core module involving three-carbon compounds (M00002)
PRPP biosynthesis, ribose-5P => PRPP (M00005)
Pentose phosphate pathway, non-oxidative phase, fructose-6P => ribose-5P (M00007)
